Dioxin degradation - Citrobacter sp. CRE-46
KEGG pathway cie00621
Organism: Citrobacter sp. CRE-46 (Prokaryotes > Bacteria > Enterobacteria > Citrobacter)
The steps and any description are KEGG's general ones. This genome's genes are matched to them by orthology.
Only part of this genome's gene assignments is listed here.
Class: Metabolism > Xenobiotics biodegradation and metabolism

[Reactions]
- 2-Hydroxy-2,4-pentadienoate => 4-Hydroxy-2-oxopentanoate. 2-Hydroxy-2,4-pentadienoate + H2O <=> 4-Hydroxy-2-oxopentanoate (R02601, EC 4.2.1.80). Catalysed by 2-keto-4-pentenoate hydratase: AN232_24615.
- 4-Hydroxy-2-oxopentanoate => Pyruvate + Acetaldehyde. Acetaldehyde + Pyruvate <=> 4-Hydroxy-2-oxopentanoate (R00750, EC 4.1.3.39). Catalysed by 4-hydroxy 2-oxovalerate aldolase: dmpG (AN232_24605).
- Acetaldehyde => Acetyl-CoA. Acetaldehyde + CoA + NAD+ <=> Acetyl-CoA + NADH + H+ (R00228, EC 1.2.1.10). Catalysed by acetaldehyde dehydrogenase: AN232_24610.
- 2-Hydroxymuconate <=> gamma-Oxalocrotonate (R03966, EC 5.3.2.6). Catalysed by 4-oxalocrotonate tautomerase: AN232_17785, AN232_20090.
